Tryptophan metabolism - Dehalococcoides mccartyi GT
KEGG pathway deg00380
Organism: Dehalococcoides mccartyi GT (Prokaryotes > Bacteria > Chloroflexota > Dehalococcoides)
Derived from the reference map by orthology, which does not show that the pathway is active here.
Class: Metabolism > Amino acid metabolism

[Reactions]
  L-Formylkynurenine => L-Kynurenine. L-Formylkynurenine + H2O <=> Formate + L-Kynurenine (R01959, EC 3.5.1.9). Catalysed by arylformamidase: DehalGT_0575.
  Formylanthranilate => Anthranilate. Formylanthranilate + H2O <=> Formate + Anthranilate (R00988, EC 3.5.1.9). Catalysed by arylformamidase: DehalGT_0575.
  5-Hydroxy-N-formylkynurenine => 5-Hydroxykynurenine. 5-Hydroxy-N-formylkynurenine + H2O <=> 5-Hydroxykynurenine + Formate (R04911, EC 3.5.1.9). Catalysed by arylformamidase: DehalGT_0575.
